Biosynthesis of nucleotide sugars - Agrobacterium sp. CGMCC 11546
KEGG pathway agrc01250
Organism: Agrobacterium sp. CGMCC 11546 (Prokaryotes > Bacteria > Alphaproteobacteria > Agrobacterium)
The steps and any description are KEGG's general ones. This genome's genes are matched to them by orthology.
Only part of this genome's gene assignments is listed here.
Class: Pathway map

UDP-MurNAc biosynthesis, Fru-6P => UDP-MurNAc (module M00995, complete in this genome):
Step 1: D-Fructose 6-phosphate => D-Glucosamine 6-phosphate. Reaction R00768.
Step 2: D-Glucosamine 6-phosphate => alpha-D-Glucosamine 1-phosphate. Reaction R02060.
Step 3: alpha-D-Glucosamine 1-phosphate => N-Acetyl-alpha-D-glucosamine 1-phosphate. Acetyl-CoA + alpha-D-Glucosamine 1-phosphate <=> CoA + N-Acetyl-alpha-D-glucosamine 1-phosphate (R05332, EC 2.3.1.157). Catalysed by bifunctional UDP-N-acetylglucosamine pyrophosphorylase / glucosamine-1-phosphate N-acetyltransferase: glmU (GSF67_07955).
Step 4: N-Acetyl-alpha-D-glucosamine 1-phosphate => UDP-N-acetyl-alpha-D-glucosamine. UTP + N-Acetyl-alpha-D-glucosamine 1-phosphate <=> Diphosphate + UDP-N-acetyl-alpha-D-glucosamine (R00416, EC 2.7.7.23). Catalysed by bifunctional UDP-N-acetylglucosamine pyrophosphorylase / glucosamine-1-phosphate N-acetyltransferase: glmU.
Step 5: UDP-N-acetyl-alpha-D-glucosamine => UDP-N-acetyl-3-(1-carboxyvinyl)-D-glucosamine. Phosphoenolpyruvate + UDP-N-acetyl-alpha-D-glucosamine <=> UDP-N-acetyl-3-(1-carboxyvinyl)-D-glucosamine + Orthophosphate (R00660, EC 2.5.1.7). Catalysed by UDP-N-acetylglucosamine 1-carboxyvinyltransferase: murA (GSF67_01020).
Step 6: UDP-N-acetyl-3-(1-carboxyvinyl)-D-glucosamine => UDP-N-acetylmuramate. UDP-N-acetylmuramate + NAD+ <=> UDP-N-acetyl-3-(1-carboxyvinyl)-D-glucosamine + NADH + H+ (R03191, EC 1.3.1.98). Catalysed by UDP-N-acetylmuramate dehydrogenase: murB (GSF67_09955). Alternatively: UDP-N-acetylmuramate + NADP+ <=> UDP-N-acetyl-3-(1-carboxyvinyl)-D-glucosamine + NADPH + H+ (R03192, EC 1.3.1.98). Catalysed by UDP-N-acetylmuramate dehydrogenase: murB.

dTDP-L-Rha biosynthesis, Glc-1P => dTDP-L-Rha (module M00793, complete in this genome):
Step 1: D-Glucose 1-phosphate => dTDP-glucose. dTTP + D-Glucose 1-phosphate <=> Diphosphate + dTDP-glucose (R02328, EC 2.7.7.24). Catalysed by glucose-1-phosphate thymidylyltransferase: rfbA (GSF67_16520).
Step 2: dTDP-glucose => dTDP-4-oxo-6-deoxy-D-glucose. dTDP-glucose <=> dTDP-4-oxo-6-deoxy-D-glucose + H2O (R06513, EC 4.2.1.46). Catalysed by dTDP-glucose 4,6-dehydratase: rfbB (GSF67_16510).
Step 3: dTDP-4-oxo-6-deoxy-D-glucose <=> dTDP-4-dehydro-beta-L-rhamnose (R06514, EC 5.1.3.13). Catalysed by dTDP-4-dehydrorhamnose 3,5-epimerase: rfbC (GSF67_15550), rfbC (GSF67_16505).
Step 4: dTDP-4-dehydro-beta-L-rhamnose => dTDP-L-rhamnose. dTDP-L-rhamnose + NADP+ <=> dTDP-4-dehydro-beta-L-rhamnose + NADPH + H+ (R02777, EC 1.1.1.133). Catalysed by dTDP-4-dehydrorhamnose reductase: rfbD (GSF67_16515).

Further reactions:
- D-Fructose 6-phosphate <=> D-Mannose 6-phosphate. D-Mannose 6-phosphate <=> D-Fructose 6-phosphate (R00772, EC 5.3.1.8). Catalysed by mannose-6-phosphate isomerase: GSF67_22575.
- GDP-mannose => GDP-4-dehydro-6-deoxy-D-mannose. GDP-mannose <=> GDP-4-dehydro-6-deoxy-D-mannose + H2O (R00888, EC 4.2.1.47). Catalysed by GDPmannose 4,6-dehydratase: gmd (GSF67_15600).
- D-Arabinose 5-phosphate => 3-Deoxy-D-manno-octulosonate 8-phosphate. 3-Deoxy-D-manno-octulosonate 8-phosphate + Orthophosphate <=> Phosphoenolpyruvate + D-Arabinose 5-phosphate + H2O (R03254, EC 2.5.1.55). Catalysed by 2-dehydro-3-deoxyphosphooctonate aldolase (KDO 8-P synthase): kdsA (GSF67_05810).
- UDP-D-xylose <=> UDP-L-arabinose. UDP-L-arabinose <=> UDP-D-xylose (R01473, EC 5.1.3.5). Catalysed by UDP-arabinose 4-epimerase: galE (GSF67_22555).
- UDP-glucose <=> UDP-alpha-D-galactose (R00291, EC 5.1.3.2). Catalysed by UDP-glucose 4-epimerase: galE (GSF67_00975), galE (GSF67_18455).
- D-Glucose 1-phosphate => ADP-glucose. ATP + D-Glucose 1-phosphate <=> Diphosphate + ADP-glucose (R00948, EC 2.7.7.27). Catalysed by glucose-1-phosphate adenylyltransferase: glgC (GSF67_18895).
- alpha-D-Glucose 6-phosphate <=> D-Fructose 6-phosphate (R13199, EC 5.3.1.9). Catalysed by glucose-6-phosphate isomerase: GSF67_00410.

Modules complete in this genome:
- dTDP-L-Rha biosynthesis, Glc-1P => dTDP-L-Rha (M00793)
- UDP-GlcNAc biosynthesis, prokaryotes, Fru-6P => UDP-GlcNAc (M00909)
- UDP-MurNAc biosynthesis, Fru-6P => UDP-MurNAc (M00995)
- UDP-Xyl/L-Ara biosynthesis, UDP-Glc => UDP-Xyl => UDP-L-Ala (M00997)
- UDP-Galf biosynthesis, UDP-Glc => UDP-Galf (M01004)
- GDP-Man biosynthesis, Fru-6P => GDP-Man (M01000)
